One subsystem of iCB925 (desmondlun/MOST), a genome-scale metabolic model of an organism or community that the file does not name: 3 reactions and 6 genes.

reaction | equation | compartment | EC | gene rule | PMID
Glucose-1-phosphate thymidylyltransferase | dttp + g1p + h => dtdpglu + ppi | cytoplasm | 2.7.7.24 | Cbei_2602 or Cbei_4756 | -
DTDP-4-dehydrorhamnose 3,5-epimerase | dtdp4d6dg => dtdp4d6dm | cytoplasm | 5.1.3.13 | Cbei_2601 or Cbei_4755 | -
DTDP-4-dehydrorhamnose reductase | dtdp4d6dm + h + nadph => dtdprmn + nadp | cytoplasm | 1.1.1.133 | Cbei_2579 or Cbei_4752 | -

Genes: Cbei_2602, Cbei_4756, Cbei_2601, Cbei_4755, Cbei_2579, Cbei_4752

Subsystem: Polyketide sugar unit biosynthesis /// Streptomycin biosynthesis